One subsystem of Model Exported from COBRA Toolbox (hongzhonglu/yeast_GEM_multi_omics_analysis), a genome-scale metabolic model of Saccharomyces cerevisiae S288C: 9 reactions and 8 genes.

1. hydroxymethylglutaryl CoA synthase
   acetoacetyl-CoA + acetyl-CoA + H2O -> 3-hydroxy-3-methylglutaryl-CoA + coenzyme A + H+  (cytoplasm)
   Genes: ERG13
   Note: alternative MetaNetX ID MNXR100660 (PR #220)

2. hydroxymethylglutaryl CoA reductase
   3-hydroxy-3-methylglutaryl-CoA + 2 H+ + 2 NADPH -> (R)-mevalonate + coenzyme A + 2 NADP(+)  (cytoplasm)
   Genes: HMG2 or HMG1
   Note: alternative MetaNetX ID MNXR100659 (PR #220)

3. mevalonate kinase (atp)
   (R)-mevalonate + ATP -> (R)-5-phosphomevalonic acid + ADP + H+  (cytoplasm)
   Genes: ERG12

4. phosphomevalonate kinase
   (R)-5-phosphomevalonic acid + ATP -> (R)-5-diphosphomevalonic acid + ADP  (cytoplasm)
   Genes: ERG8

5. mevalonate pyrophoshate decarboxylase
   (R)-5-diphosphomevalonic acid + ATP -> ADP + carbon dioxide + isopentenyl diphosphate + phosphate  (cytoplasm)
   Genes: MVD1

6. dimethylallyltranstransferase
   isopentenyl diphosphate + prenyl diphosphate(3-) -> diphosphate + geranyl diphosphate  (cytoplasm)
   Genes: ERG20

7. geranyltranstransferase
   geranyl diphosphate + isopentenyl diphosphate -> farnesyl diphosphate + diphosphate  (cytoplasm)
   Genes: ERG20

8. isopentenyl-diphosphate D-isomerase
   isopentenyl diphosphate <-> prenyl diphosphate(3-)  (cytoplasm)
   Genes: IDI1

9. hydroxymethylglutaryl CoA synthase
   acetoacetyl-CoA + acetyl-CoA + H2O -> 3-hydroxy-3-methylglutaryl-CoA + coenzyme A + H+  (cytoplasm)
   Genes: ERG13

Subsystem: Terpenoid backbone biosynthesis